output_orthofinder_from_UTI89 (PaulineGHG/aucomana): inosine-5'-phosphate biosynthesis II
Organism: an organism or community that the file does not name
5 reactions and 5 genes.

- 5-amino-1-(5-phospho-D-ribosyl)imidazole-4-carboxylate + 2 H+ <=> 5-amino-1-(5-phospho-β-D-ribosyl)imidazole + CO2 in the cytosol. phosphoribosylaminoimidazole carboxylase, encoded by (ECIAI1_0525) or (ECIAI1_0524).
- IMP + H2O <=> 5-formamido-1-(5-phospho-D-ribosyl)-imidazole-4-carboxamide in the cytosol. bifunctional AICAR formyltransferase/IMP cyclohydrolase, encoded by ECIAI1_4221.
- an N10-formyltetrahydrofolate + 5-amino-1-(5-phospho-D-ribosyl)imidazole-4-carboxamide <=> a tetrahydrofolate + 5-formamido-1-(5-phospho-D-ribosyl)-imidazole-4-carboxamide in the cytosol. bifunctional AICAR formyltransferase/IMP cyclohydrolase, encoded by ECIAI1_4221.
- ATP + L-aspartate + 5-amino-1-(5-phospho-D-ribosyl)imidazole-4-carboxylate => H+ + ADP + phosphate + 5'-phosphoribosyl-4-(N-succinocarboxamide)-5-aminoimidazole in the cytosol. phosphoribosylaminoimidazole-succinocarboxamide synthetase, encoded by ECIAI1_2527.
- 5'-phosphoribosyl-4-(N-succinocarboxamide)-5-aminoimidazole <=> 5-amino-1-(5-phospho-D-ribosyl)imidazole-4-carboxamide + fumarate in the cytosol. adenylosuccinate lyase, encoded by ECIAI1_1169.